One subsystem of DL (cumbof/muODE), a genome-scale metabolic model of an organism or community that the file does not name: 6 reactions and 2 genes.

reaction | equation | compartment | EC | gene rule | PMID
Nicotinate-nucleotide:dimethylbenzimidazole phospho-D-ribosyltransferase | Nicotinate ribonucleotide + Dimethylbenzimidazole <-> H+ + Niacin + alpha-Ribazole 5'-phosphate | cytosol | 2.4.2.21 | CP102280_1_751 | -
alpha-ribazole 5-phosphate phosphatase | H2O + alpha-Ribazole 5'-phosphate -> Phosphate + alpha-Ribazole | cytosol | 3.1.3.73 | - | -
Adenosylcobalamin 5'-phosphate synthase | alpha-Ribazole + Adenosylcobinamide-GDP <-> H+ + GMP + Calomide | cytosol | 2.7.8.26 | CP102280_1_753 | -
Nicotinate-nucleotide 5-hydroxybenzimidazole phosphoribosyltransferase | Nicotinate ribonucleotide + 5-hydroxybenzimidazole -> H+ + Niacin + N1-(5-Phospho-alpha-D-ribosyl)-5-hydroxybenzimidazole | cytosol | 2.4.2.21 | CP102280_1_751 | -
adenosylcobinamide-GDP ribazoletransferase | Adenosylcobinamide-GDP + N1-(5-Phospho-alpha-D-ribosyl)-5-hydroxybenzimidazole -> H+ + GMP + Coalpha-[alpha-(5-hydroxybenzimidazolyl)]-Cobeta-adenosylcobamide 5'-phosphate | cytosol | 2.7.8.26 | CP102280_1_753 | -
adenosylcobalamin/?-ribazole phosphatase | H2O + Coalpha-[alpha-(5-hydroxybenzimidazolyl)]-Cobeta-adenosylcobamide 5'-phosphate -> Phosphate + Coalpha-[alpha-(5-hydroxybenzimidazolyl)]-Cobeta-adenosylcobamide | cytosol | 3.1.3.73 | - | -

Subsystem: 5-methylbenzimidazolyl adenosylcobamide biosynthesis from adenosylcobinamide-GDP